Murein Recycling in an organism or community that the file does not name
Subsystem of bin2.mdl (vicru93/Community-scale-metabolic-modelling-in-AD), a genome-scale metabolic model of an organism or community that the file does not name. It holds 4 reactions and 2 genes.
The model file names no subsystems; reactions are grouped by the subsystem or pathway that their identifiers have in BiGG, VMH, KEGG or MetaCyc, so a group may be only a fragment of its pathway.

reaction | equation | compartment | EC | gene rule | PMID
N-Acetyl-D-glucosamine(anhydrous)N-Acetylmuramyl-tripeptide amidase | H2O + N-Acetyl-D-glucosamine(anhydrous)N-Acetylmuramyl-tripeptide ⇌ L-alanine-D-glutamate-meso-2,6-diaminoheptanedioate + N-Acetyl-D-glucosamine(anhydrous)N-Acetylmuramic acid | cytosol | - | bin2.fa_assembly.RAST.CDS.684_mRNA and bin2.fa_assembly.RAST.CDS.684 | -
anhydrous-N-Acetylmuramyl-tripeptide amidase | H2O + 1,6-anhydrous-N-Acetylmuramyl-tripeptide ⇌ L-alanine-D-glutamate-meso-2,6-diaminoheptanedioate + 1,6-anhydrous-N-Acetylmuramate | cytosol | - | bin2.fa_assembly.RAST.CDS.684_mRNA and bin2.fa_assembly.RAST.CDS.684 | -
anhydrous-N-Acetylmuramyl-tetrapeptide amidase | H2O + 1,6-anhydrous-N-Acetylmuramyl-tetrapeptide ⇌ L-alanine-D-glutamate-meso-2,6-diaminoheptanedioate-D-alanine + 1,6-anhydrous-N-Acetylmuramate | cytosol | - | bin2.fa_assembly.RAST.CDS.684_mRNA and bin2.fa_assembly.RAST.CDS.684 | -
N-Acetyl-D-glucosamine(anhydrous)N-Acetylmuramyl-tetrapeptide amidase | H2O + N-Acetyl-D-glucosamine(anhydrous)N-Acetylmuramyl-tetrapeptide ⇌ L-alanine-D-glutamate-meso-2,6-diaminoheptanedioate-D-alanine + N-Acetyl-D-glucosamine(anhydrous)N-Acetylmuramic acid | cytosol | - | bin2.fa_assembly.RAST.CDS.684_mRNA and bin2.fa_assembly.RAST.CDS.684 | -

Genes: bin2.fa_assembly.RAST.CDS.684_mRNA, bin2.fa_assembly.RAST.CDS.684